One subsystem of Holdemania_filiformis_VPI_J1_31B_1_DSM_12042 (opencobra/cobratoolbox), a genome-scale metabolic model of Holdemania filiformis: 31 reactions and 47 genes.

- H2O + Salicin 6-phosphate → 2-(Hydroxymethyl)phenol + D-Glucose 6-phosphate in the cytosol. 6-phospho-beta-glucosidase (EC 3.2.1.86), encoded by 545696.5.peg.1030 or 545696.5.peg.1634 or 545696.5.peg.1698 or 545696.5.peg.1965 or (545696.5.peg.2069 and 545696.5.peg.45) or (545696.5.peg.2078 and 545696.5.peg.2391) or 545696.5.peg.2427 or 545696.5.peg.2879 or 545696.5.peg.32 or (545696.5.peg.3260 and 545696.5.peg.3261 and 545696.5.peg.3262) or 545696.5.peg.382 or 545696.5.peg.598 or 545696.5.peg.691 or 545696.5.peg.709 or 545696.5.peg.81 or 545696.5.peg.978.
- D-Glucose 6-phosphate ⇌ beta-D-glucose 6-phosphate in the cytosol. alpha-D-Glucose 6-phosphate ketol-isomerase (EC 5.1.3.15, 5.3.1.9), encoded by 545696.5.peg.1741.
- beta-D-glucose 6-phosphate ⇌ D-Fructose 6-phosphate in the cytosol. beta-D-Glucose 6-phosphate ketol-isomerase (EC 5.3.1.9), encoded by 545696.5.peg.1741.
- ATP + D-Fructose 6-phosphate → H+ + ADP + D-Fructose 1,6-bisphosphate in the cytosol. phosphofructokinase (EC 2.7.1.11), encoded by 545696.5.peg.1440.
- D-Fructose 1,6-bisphosphate ⇌ Glyceraldehyde 3-phosphate + Dihydroxyacetone phosphate in the cytosol. fructose-bisphosphate aldolase (EC 4.1.2.13), encoded by 545696.5.peg.2607 or 545696.5.peg.734.
- Dihydroxyacetone phosphate ⇌ Glyceraldehyde 3-phosphate in the cytosol. triose-phosphate isomerase (EC 5.3.1.1), encoded by 545696.5.peg.263.
- phosphate + NAD+ + Glyceraldehyde 3-phosphate ⇌ H+ + NADH + 3-Phospho-D-glyceroyl phosphate in the cytosol. glyceraldehyde-3-phosphate dehydrogenase (EC 1.2.1.12, 1.2.1.59), encoded by 545696.5.peg.150.
- H2O + 3-Phospho-D-glyceroyl phosphate → H+ + phosphate + 3-Phospho-D-glycerate in the cytosol. acylphosphatase (EC 3.6.1.7), encoded by 545696.5.peg.2138.
- ATP + 3-Phospho-D-glycerate ⇌ ADP + 3-Phospho-D-glyceroyl phosphate in the cytosol. phosphoglycerate kinase (EC 2.7.2.3), encoded by 545696.5.peg.262.
- D-Glycerate 2-phosphate ⇌ 3-Phospho-D-glycerate in the cytosol. phosphoglycerate mutase (EC 5.4.2.1, 5.4.2.11, 5.4.2.12), encoded by 545696.5.peg.868.
- Diphosphate + D-Fructose 6-phosphate → H+ + phosphate + D-Fructose 1,6-bisphosphate in the cytosol. Pyrophosphate--fructose 6-phosphate 1-phosphotransferase, beta subunit (EC 2.7.1.90), encoded by 545696.5.peg.2707.
- D-Glucose 6-phosphate ⇌ D-Fructose 6-phosphate in the cytosol. glucose-6-phosphate isomerase (EC 5.3.1.9), encoded by 545696.5.peg.1741.
- H2O + Salicin 6-phosphate → 2-(Hydroxymethyl)phenol + beta-D-glucose 6-phosphate in the cytosol. Salicin 6 phosphate glucohydrolase, encoded by 545696.5.peg.1030 or 545696.5.peg.1634 or 545696.5.peg.1698 or 545696.5.peg.1965 or (545696.5.peg.2069 and 545696.5.peg.45) or (545696.5.peg.2078 and 545696.5.peg.2391) or 545696.5.peg.2427 or 545696.5.peg.2879 or 545696.5.peg.32 or (545696.5.peg.3260 and 545696.5.peg.3261 and 545696.5.peg.3262) or 545696.5.peg.382 or 545696.5.peg.598 or 545696.5.peg.691 or 545696.5.peg.709 or 545696.5.peg.81 or 545696.5.peg.978.
- H2O + Arbutin 6-phosphate → D-Glucose 6-phosphate + Hydroquinone in the cytosol. Arbutin 6-phosphate glucohydrolase (EC 3.2.1.86), encoded by 545696.5.peg.1030 or 545696.5.peg.1634 or 545696.5.peg.1698 or 545696.5.peg.1965 or (545696.5.peg.2069 and 545696.5.peg.45) or (545696.5.peg.2078 and 545696.5.peg.2391) or 545696.5.peg.2427 or 545696.5.peg.2879 or 545696.5.peg.32 or (545696.5.peg.3260 and 545696.5.peg.3261 and 545696.5.peg.3262) or 545696.5.peg.382 or 545696.5.peg.598 or 545696.5.peg.691 or 545696.5.peg.709 or 545696.5.peg.81 or 545696.5.peg.978.
- H2O + Arbutin 6-phosphate → beta-D-glucose 6-phosphate + Hydroquinone in the cytosol. Arbutin 6-phosphate glucohydrolase, encoded by 545696.5.peg.1030 or 545696.5.peg.1634 or 545696.5.peg.1698 or 545696.5.peg.1965 or (545696.5.peg.2069 and 545696.5.peg.45) or (545696.5.peg.2078 and 545696.5.peg.2391) or 545696.5.peg.2427 or 545696.5.peg.2879 or 545696.5.peg.32 or (545696.5.peg.3260 and 545696.5.peg.3261 and 545696.5.peg.3262) or 545696.5.peg.382 or 545696.5.peg.598 or 545696.5.peg.691 or 545696.5.peg.709 or 545696.5.peg.81 or 545696.5.peg.978.
- NAD+ + ethanol ⇌ H+ + NADH + acetaldehyde in the cytosol. alcohol dehydrogenase (ethanol) (EC 1.1.1.1, 1.1.1.71), encoded by 545696.5.peg.2140 or 545696.5.peg.397.
- H2O + NAD+ + acetaldehyde → 2 H+ + NADH + acetate in the cytosol. aldehyde dehydrogenase (acetaldehyde, NAD) (EC 1.2.1.3, 1.2.1.5), encoded by 545696.5.peg.2424.
- H2O + 6-Phospho-beta-D-glucosyl-(1,4)-D-glucose → D-Glucose 6-phosphate + D-glucose in the cytosol. 6-phospho-beta-glucosidase, encoded by 545696.5.peg.1030 or 545696.5.peg.1634 or 545696.5.peg.1698 or 545696.5.peg.1965 or (545696.5.peg.2069 and 545696.5.peg.45) or (545696.5.peg.2078 and 545696.5.peg.2391) or 545696.5.peg.2427 or 545696.5.peg.2879 or 545696.5.peg.32 or (545696.5.peg.3260 and 545696.5.peg.3261 and 545696.5.peg.3262) or 545696.5.peg.382 or 545696.5.peg.598 or 545696.5.peg.691 or 545696.5.peg.709 or 545696.5.peg.81 or 545696.5.peg.978.
- beta D-glucose ⇌ D-glucose in the cytosol. aldose 1-epimerase (glucose), reversible, encoded by 545696.5.peg.2721.
- ATP + D-glucose → H+ + D-Glucose 6-phosphate + ADP in the cytosol. hexokinase (D-glucose:ATP) (EC 2.7.1.1, 2.7.1.2), encoded by 545696.5.peg.1259.
- D-Glycerate 2-phosphate ⇌ H2O + Phosphoenolpyruvate in the cytosol. enolase (EC 4.2.1.11), encoded by 545696.5.peg.265.
- H+ + Phosphoenolpyruvate + ADP → pyruvate + ATP in the cytosol. pyruvate kinase (EC 2.7.1.40), encoded by 545696.5.peg.1441.
- NAD+ + (S)-lactate ⇌ H+ + NADH + pyruvate in the cytosol. L-lactate dehydrogenase (EC 1.1.1.27), encoded by 545696.5.peg.3292 or 545696.5.peg.3303.
- H+ + pyruvate + lipoamide → CO2 + S-Acetyldihydrolipoamide in the cytosol. pyruvate dehydrogenase (lipoamide) (EC 1.2.4.1), no gene assigned.
- CoA + S-Acetyldihydrolipoamide ⇌ Acetyl-CoA + dihydrolipoamide in the cytosol. pyruvate dehydrogenase (dihydrolipoamide) reversible (EC 2.3.1.12, 2.3.1.168), no gene assigned.
- NAD+ + dihydrolipoamide → H+ + NADH + lipoamide in the cytosol. pyruvate dehydrogenase (dihydrolipoamide dehydrogenase), encoded by 545696.5.peg.2148.
- phosphate + pyruvate + ATP → H+ + Phosphoenolpyruvate + AMP + Diphosphate in the cytosol. Pyruvate,phosphate dikinase. (EC 2.7.9.1), encoded by 545696.5.peg.1608.
- ATP + D-Fructose 1-phosphate → H+ + ADP + D-Fructose 1,6-bisphosphate in the cytosol. fructose-1-phosphate kinase (EC 2.7.1.56), encoded by 545696.5.peg.1072 or 545696.5.peg.163 or 545696.5.peg.3345 or 545696.5.peg.661.
- H+ + ATP + D-Glucose 1-phosphate → Diphosphate + ADP alpha-D-glucoside(2-) in the cytosol. glucose-1-phosphate adenylyltransferase (EC 2.7.7.27), encoded by 545696.5.peg.259 and 545696.5.peg.260.
- ATP + beta D-glucose → H+ + beta-D-glucose 6-phosphate + ADP in the cytosol. ATPD-glucose 6-phosphotransferase, encoded by 545696.5.peg.1259.
- ATP + D-Tagatose 6-phosphate → H+ + ADP + D-Tagatose 1,6-biphosphate in the cytosol. Phosphofructokinase (EC 2.7.1.11, 2.7.1.144, 2.7.1.56), encoded by (545696.5.peg.1072 and 545696.5.peg.163) or (545696.5.peg.1072 and 545696.5.peg.661) or 545696.5.peg.1440 or 545696.5.peg.163 or (545696.5.peg.163 and 545696.5.peg.3345) or (545696.5.peg.163 and 545696.5.peg.661) or (545696.5.peg.163 and 545696.5.peg.661) or (545696.5.peg.3345 and 545696.5.peg.661) or 545696.5.peg.661.

Subsystem: Glycolysis/gluconeogenesis